Pathway: Carbon fixation in photosynthetic organisms - Tateyamaria sp. SN6-1
KEGG pathway taty00710
Organism: Tateyamaria sp. SN6-1 (Prokaryotes > Bacteria > Alphaproteobacteria > Tateyamaria)
The steps and any description are KEGG's general ones. This genome's genes are matched to them by orthology.
Only part of this genome's gene assignments is listed here.
Class: Metabolism > Energy metabolism

## Reductive pentose phosphate cycle (Calvin cycle) (module M00165, partly present)
Step 1: CO2 + D-Ribulose 1,5-bisphosphate => 3-Phospho-D-glycerate. Reaction R00024.
Step 2: 3-Phospho-D-glycerate => 3-Phospho-D-glyceroyl phosphate. ATP + 3-Phospho-D-glycerate <=> ADP + 3-Phospho-D-glyceroyl phosphate (R01512, EC 2.7.2.3). Catalysed by phosphoglycerate kinase: ACERHN_17250.
Step 3: 3-Phospho-D-glyceroyl phosphate => D-Glyceraldehyde 3-phosphate. Reaction R01061 or R01063.
Step 4: D-Glyceraldehyde 3-phosphate <=> Glycerone phosphate (R01015, EC 5.3.1.1). Catalysed by triosephosphate isomerase (TIM): tpiA (ACERHN_17550).
Step 5: D-Glyceraldehyde 3-phosphate + Glycerone phosphate => D-Fructose 1,6-bisphosphate. Reaction R01068.
Step 6: D-Fructose 1,6-bisphosphate => D-Fructose 6-phosphate. D-Fructose 1,6-bisphosphate + H2O <=> D-Fructose 6-phosphate + Orthophosphate (R00762, EC 3.1.3.11). Catalysed by fructose-1,6-bisphosphatase II / sedoheptulose-1,7-bisphosphatase: glpX (ACERHN_15900).
Step 7: D-Fructose 6-phosphate + D-Glyceraldehyde 3-phosphate <=> D-Erythrose 4-phosphate + D-Xylulose 5-phosphate (R01067, EC 2.2.1.1). Catalysed by transketolase: tkt (ACERHN_17415).
Step 8: D-Erythrose 4-phosphate + Glycerone phosphate => Sedoheptulose 1,7-bisphosphate. Reaction R01829.
Step 9: From the product of step 7: D-Erythrose 4-phosphate + D-Fructose 6-phosphate => Sedoheptulose 7-phosphate + D-Glyceraldehyde 3-phosphate. Sedoheptulose 7-phosphate + D-Glyceraldehyde 3-phosphate <=> D-Erythrose 4-phosphate + D-Fructose 6-phosphate (R08575, EC 2.2.1.2). Catalysed by transaldolase: fsa (ACERHN_03485).
Step 10: From the product of step 8: Sedoheptulose 1,7-bisphosphate => Sedoheptulose 7-phosphate. Sedoheptulose 1,7-bisphosphate + H2O <=> Sedoheptulose 7-phosphate + Orthophosphate (R01845, EC 3.1.3.11, 3.1.3.37). Catalysed by fructose-1,6-bisphosphatase II / sedoheptulose-1,7-bisphosphatase: glpX.
Step 11: Sedoheptulose 7-phosphate + D-Glyceraldehyde 3-phosphate <=> D-Ribose 5-phosphate + D-Xylulose 5-phosphate (R01641, EC 2.2.1.1). Catalysed by transketolase: tkt.
Step 12: D-Ribose 5-phosphate <=> D-Ribulose 5-phosphate (R01056, EC 5.3.1.6). Catalysed by ribose 5-phosphate isomerase A: rpiA (ACERHN_16165); ribose 5-phosphate isomerase B: rpiB (ACERHN_05155).
Step 13: From the product of step 11: D-Xylulose 5-phosphate => D-Ribulose 5-phosphate. Reaction R01529.
Step 14: D-Ribulose 5-phosphate => D-Ribulose 1,5-bisphosphate. Reaction R01523.

## Further reactions
* Oxaloacetate => (S)-Malate. (S)-Malate + NAD+ <=> Oxaloacetate + NADH + H+ (R00342, EC 1.1.1.37). Catalysed by malate dehydrogenase: mdh (ACERHN_04650).
